997873.77 (emmamglass/PATHGENN): Vitamin B6 metabolism
Organism: Bacteroides caccae CL03T12C61
13 reactions and 10 genes.
The model file names no subsystems; reactions are grouped by the subsystem or pathway that their identifiers have in BiGG, VMH, KEGG or MetaCyc, so a group may be only a fragment of its pathway.
The model names genes by KEGG entries, such as bcac:CGC64_16150. These are probably homologs, not this organism's own genes.

- Pyridoxol + O2 → Pyridoxal + H2O2 in the cytosol. Pyridoxine:oxygen oxidoreductase (deaminating) (EC 1.1.3.12, 1.4.3.5), encoded by bcac:CGC64_16150 or elm:ELI_2115 or clj:CLJU_c32260.
- ATP + Pyridoxal ⇌ ADP + Pyridoxal phosphate + H+ in the cytosol. Rxnbwi-11.D (EC 2.7.1.35), encoded by bcac:CGC64_08510.
- PM + H2O + O2 → NH3 + H2O2 + Pyridoxal in the cytosol. Pyridoxamine:oxygen oxidoreductase (deaminating) (EC 1.4.3.5), encoded by bcac:CGC64_16150 or elm:ELI_2115 or clj:CLJU_c32260.
- 4-(Phosphonooxy)-threonine + 2-Oxoglutarate ⇌ 2-Oxo-3-hydroxy-4-phosphobutanoate + L-Glutamate in the cytosol. O-Phospho-4-hydroxy-L-threonine:2-oxoglutarate aminotransferase (EC 2.6.1.52), encoded by bcac:CGC64_11635.
- 4-Phosphoerythronate + NAD ⇌ 2-Oxo-3-hydroxy-4-phosphobutanoate + NADH + H+ in the cytosol. 4-phospho-D-erythronate:NAD+ 2-oxidoreductase (EC 1.1.1.290), encoded by bcac:CGC64_04360.
- ATP + Pyridoxol ⇌ ADP + H+ + Pyridoxine phosphate in the cytosol. 2.7.1.35 (Plastidal) (EC 2.7.1.-), encoded by bcac:CGC64_08510.
- Pyridoxine phosphate + O2 → Pyridoxal phosphate + H2O2 in the cytosol. 1.4.3.5 (Plastidal), encoded by bcac:CGC64_16150 or elm:ELI_2115 or clj:CLJU_c32260.
- ATP + PM ⇌ ADP + H+ + Pyridoxamine phosphate in the cytosol. 2.7.1.35 (Plastidal), encoded by bcac:CGC64_08510.
- Pyridoxamine phosphate + H2O + O2 → NH3 + Pyridoxal phosphate + H2O2 in the cytosol. 1.4.3.5 (Plastidal), encoded by bcac:CGC64_16150 or elm:ELI_2115 or clj:CLJU_c32260.
- NAD + 4-(Phosphonooxy)-threonine ⇌ 2-Amino-3-oxo-4-phosphonooxybutyrate + NADH + H+ in the cytosol. NAD-dependent threonine 4-phosphate dehydrogenase (EC 1.1.1.262), encoded by bcac:CGC64_08185.
- H+ + 2-Amino-3-oxo-4-phosphonooxybutyrate → CO2 + 3-Amino-2-oxopropyl phosphate in the cytosol. rxn05116, encoded by bcac:CGC64_08185.
- 3-Amino-2-oxopropyl phosphate + 1-deoxy-D-xylulose5-phosphate → 2 H2O + Phosphate + H+ + Pyridoxine phosphate in the cytosol. pyridoxine 5'-phosphate synthase (EC 2.6.99.2), encoded by tmai:FVE67_08010 or bcac:CGC64_06295.
- H2O + 4-(Phosphonooxy)-threonine → 4-Hydroxy-L-threonine + Phosphate in the cytosol. O-Phospho-4-hydroxy-L-threonine phospho-lyase (adding water) (EC 4.2.3.1), encoded by bcac:CGC64_06555.

Genes: bcac:CGC64_16150, elm:ELI_2115, clj:CLJU_c32260, tmai:FVE67_08010, bcac:CGC64_06295, bcac:CGC64_11635, bcac:CGC64_08510, bcac:CGC64_04360, bcac:CGC64_08185, bcac:CGC64_06555